Ether lipid metabolism in Rhodococcus erythropolis (strain PR4 / NBRC 100887)
Subsystem of Path2Models BMID000000141990, a genome-scale metabolic model of Rhodococcus erythropolis (strain PR4 / NBRC 100887). It holds 3 reactions and 2 genes.
The model assigns no subsystems; reactions are grouped by the KEGG pathway of their KEGG reaction, so a group may be only a fragment of its pathway. Arrows are two-way because the pipeline did not curate directions.

- 1-acylglycerone 3-phosphate + fatty alcohol <=> Long-chain acid anion + O-alkylglycerone phosphate in the intracellular. 1-Acyl-glycerone-3-phosphate:long-chain-alcohol O-3-phospho-2-oxopropanyltransferase (EC 2.5.1.26), encoded by RER_50150.
- H(+) + phosphoethanolamine + 1-O-(alk-1-enyl)-2-O-acylglycerol <=> 1-(alk-1-enyl)-2-acyl-sn-glycero-3-phosphoethanolamine + H2O in the intracellular. Plasmenylethanolamine ethanolamine phosphohydrolase (EC 3.1.4.3), encoded by RER_56920.
- H(+) + 1-(alk-1-enyl)-2-acyl-sn-glycero-3-phosphoethanolamine + CMP <=> 1-O-(alk-1-enyl)-2-O-acylglycerol + CDP-ethanolamine(1-) in the intracellular. R07384 (EC 2.7.8.1), encoded by RER_56920.

Genes: RER_50150, RER_56920